Carbon metabolism - Ligilactobacillus salivarius UCC118
KEGG pathway lsl01200
Organism: Ligilactobacillus salivarius UCC118 (Prokaryotes > Bacteria > Bacilli > Ligilactobacillus)
Derived from the reference map by orthology, which does not show that the pathway is active here.
Class: Pathway map

[Pentose phosphate pathway (Pentose phosphate cycle) (module M00004, complete in this genome)]
1) beta-D-Glucose 6-phosphate => D-Glucono-1,5-lactone 6-phosphate. beta-D-Glucose 6-phosphate + NADP+ <=> D-Glucono-1,5-lactone 6-phosphate + NADPH + H+ (R02736, EC 1.1.1.363, 1.1.1.49). Catalysed by glucose-6-phosphate 1-dehydrogenase: zwf (LSL_0462). Alternatively: beta-D-Glucose 6-phosphate + NAD+ <=> D-Glucono-1,5-lactone 6-phosphate + NADH + H+ (R10907, EC 1.1.1.363). Catalysed by glucose-6-phosphate 1-dehydrogenase: zwf.
2) D-Glucono-1,5-lactone 6-phosphate => 6-Phospho-D-gluconate. D-Glucono-1,5-lactone 6-phosphate + H2O <=> 6-Phospho-D-gluconate (R02035, EC 3.1.1.31). Catalysed by 6-phosphogluconolactonase: LSL_1142.
3) 6-Phospho-D-gluconate => D-Ribulose 5-phosphate. 6-Phospho-D-gluconate + NADP+ <=> D-Ribulose 5-phosphate + CO2 + NADPH + H+ (R01528, EC 1.1.1.44). Catalysed by 6-phosphogluconate dehydrogenase: gnd (LSL_0645). Alternatively: 6-Phospho-D-gluconate + NAD+ <=> D-Ribulose 5-phosphate + CO2 + NADH + H+ (R10221, EC 1.1.1.343). Catalysed by 6-phosphogluconate dehydrogenase: gnd.
4) D-Ribulose 5-phosphate <=> D-Xylulose 5-phosphate (R01529, EC 5.1.3.1). Catalysed by ribulose-phosphate 3-epimerase: rpe (LSL_1807), rpe (LSL_1948).
5) From the product of step 3: D-Ribulose 5-phosphate <=> D-Ribose 5-phosphate. D-Ribose 5-phosphate <=> D-Ribulose 5-phosphate (R01056, EC 5.3.1.6). Catalysed by ribose 5-phosphate isomerase A: rpiA (LSL_1439), rpiA (LSL_1806).
6) D-Ribose 5-phosphate + D-Xylulose 5-phosphate <=> Sedoheptulose 7-phosphate + D-Glyceraldehyde 3-phosphate. Sedoheptulose 7-phosphate + D-Glyceraldehyde 3-phosphate <=> D-Ribose 5-phosphate + D-Xylulose 5-phosphate (R01641, EC 2.2.1.1). Catalysed by transketolase: tktA (LSL_1946).
7) Sedoheptulose 7-phosphate + D-Glyceraldehyde 3-phosphate <=> D-Erythrose 4-phosphate + D-Fructose 6-phosphate (R08575, EC 2.2.1.2). Catalysed by transaldolase: mipB (LSL_1947).
8) D-Erythrose 4-phosphate + D-Xylulose 5-phosphate <=> D-Fructose 6-phosphate + D-Glyceraldehyde 3-phosphate. D-Fructose 6-phosphate + D-Glyceraldehyde 3-phosphate <=> D-Erythrose 4-phosphate + D-Xylulose 5-phosphate (R01067, EC 2.2.1.1). Catalysed by transketolase: tktA.
9) D-Fructose 6-phosphate <=> alpha-D-Glucose 6-phosphate. alpha-D-Glucose 6-phosphate <=> D-Fructose 6-phosphate (R13199, EC 5.3.1.9). Catalysed by glucose-6-phosphate isomerase: pgi (LSL_0464).
10) alpha-D-Glucose 6-phosphate <=> beta-D-Glucose 6-phosphate (R02739, EC 5.3.1.9). Catalysed by glucose-6-phosphate isomerase: pgi.

[Glycolysis (Embden-Meyerhof pathway), glucose => pyruvate (module M00001, complete in this genome)]
1) alpha-D-Glucose => alpha-D-Glucose 6-phosphate. ATP + alpha-D-Glucose <=> ADP + alpha-D-Glucose 6-phosphate (R01786, EC 2.7.1.2). Catalysed by glucokinase: LSL_0552.
2) alpha-D-Glucose 6-phosphate <=> D-Fructose 6-phosphate. Reaction R13199 (pgi), as in step 9 of module M00004.
3) D-Fructose 6-phosphate => D-Fructose 1,6-bisphosphate. ATP + D-Fructose 6-phosphate <=> ADP + D-Fructose 1,6-bisphosphate (R00756, EC 2.7.1.11). Catalysed by 6-phosphofructokinase 1: pfkA (LSL_0866).
4) D-Fructose 1,6-bisphosphate <=> Glycerone phosphate + D-Glyceraldehyde 3-phosphate (R01068, EC 4.1.2.13). Catalysed by fructose-bisphosphate aldolase, class II: fba (LSL_0406).
5) Glycerone phosphate <=> D-Glyceraldehyde 3-phosphate. D-Glyceraldehyde 3-phosphate <=> Glycerone phosphate (R01015, EC 5.3.1.1). Catalysed by triosephosphate isomerase (TIM): tpiA (LSL_1164).
6) D-Glyceraldehyde 3-phosphate <=> 3-Phospho-D-glyceroyl phosphate. D-Glyceraldehyde 3-phosphate + Orthophosphate + NAD+ <=> 3-Phospho-D-glyceroyl phosphate + NADH + H+ (R01061, EC 1.2.1.12). Catalysed by glyceraldehyde 3-phosphate dehydrogenase (phosphorylating): gapA (LSL_1166).
7) 3-Phospho-D-glyceroyl phosphate <=> 3-Phospho-D-glycerate. ATP + 3-Phospho-D-glycerate <=> ADP + 3-Phospho-D-glyceroyl phosphate (R01512, EC 2.7.2.3). Catalysed by phosphoglycerate kinase: pgk (LSL_1165).
8) 3-Phospho-D-glycerate <=> 2-Phospho-D-glycerate. 2-Phospho-D-glycerate <=> 3-Phospho-D-glycerate (R01518, EC 5.4.2.11). Catalysed by 2,3-bisphosphoglycerate-dependent phosphoglycerate mutase: gpmA (LSL_1255), gpmA (LSL_1498).
9) 2-Phospho-D-glycerate <=> Phosphoenolpyruvate. 2-Phospho-D-glycerate <=> Phosphoenolpyruvate + H2O (R00658, EC 4.2.1.11). Catalysed by enolase 1/2/3: eno (LSL_1163).
10) Phosphoenolpyruvate => Pyruvate. ATP + Pyruvate <=> ADP + Phosphoenolpyruvate (R00200, EC 2.7.1.40). Catalysed by pyruvate kinase: pykF (LSL_0867).

[Cysteine biosynthesis, serine => cysteine (module M00021, complete in this genome)]
1) L-Serine => O-Acetyl-L-serine. L-Serine + Acetyl-CoA <=> O-Acetyl-L-serine + CoA (R00586, EC 2.3.1.30). Catalysed by serine O-acetyltransferase: metA (LSL_1717).
2) O-Acetyl-L-serine + Hydrogen sulfide => L-Cysteine. O-Acetyl-L-serine + Hydrogen sulfide <=> L-Cysteine + Acetate (R00897, EC 2.5.1.47). Catalysed by cysteine synthase: cysK (LSL_0026), cysK (LSL_1718).

[Phosphate acetyltransferase-acetate kinase pathway, acetyl-CoA => acetate (module M00579, complete in this genome)]
1) Acetyl-CoA <=> Acetyl phosphate. Acetyl-CoA + Orthophosphate <=> CoA + Acetyl phosphate (R00230, EC 2.3.1.8). Catalysed by phosphate acetyltransferase: pta (LSL_1151).
2) Acetyl phosphate <=> Acetate. ATP + Acetate <=> ADP + Acetyl phosphate (R00315, EC 2.7.2.1). Catalysed by acetate kinase: ackA (LSL_1114), ackA (LSL_1323).

[Serine biosynthesis, glycerate-3P => serine (module M00020, partly present)]
1) 3-Phospho-D-glycerate => 3-Phosphonooxypyruvate. 3-Phospho-D-glycerate + NAD+ <=> 3-Phosphonooxypyruvate + NADH + H+ (R01513, EC 1.1.1.95). Catalysed by D-3-phosphoglycerate dehydrogenase / 2-oxoglutarate reductase: serA (LSL_0092).
2) 3-Phosphonooxypyruvate => O-Phospho-L-serine. O-Phospho-L-serine + 2-Oxoglutarate <=> 3-Phosphonooxypyruvate + L-Glutamate (R04173, EC 2.6.1.52). Catalysed by phosphoserine aminotransferase: serC (LSL_0091).
3) O-Phospho-L-serine => L-Serine. Reaction R00582. No gene is listed for this step.

[Further reactions]
* Acetyl-CoA => Malonyl-CoA. ATP + Acetyl-CoA + HCO3- <=> ADP + Orthophosphate + Malonyl-CoA (R00742, EC 6.4.1.2). Catalysed by acetyl-CoA carboxylase, biotin carboxylase subunit: accC (LSL_0458); acetyl-CoA carboxylase carboxyl transferase subunit alpha: accA (LSL_0460); acetyl-CoA carboxylase carboxyl transferase subunit beta: accD (LSL_0459); acetyl-CoA carboxylase biotin carboxyl carrier protein: accB (LSL_0456).
* Fumarate <=> (S)-Malate. (S)-Malate <=> Fumarate + H2O (R01082, EC 4.2.1.2). Catalysed by fumarate hydratase, class II: fumC (LSL_1327).
* (R)-3-Hydroxybutanoyl-CoA <=> Crotonoyl-CoA. (R)-3-Hydroxybutanoyl-CoA <=> Crotonoyl-CoA + H2O (R03027, EC 4.2.1.55). Catalysed by 3-hydroxybutyryl-CoA dehydratase: maoC (LSL_0486).
* D-Erythrose 4-phosphate + Glycerone phosphate => Sedoheptulose 1,7-bisphosphate. Sedoheptulose 1,7-bisphosphate <=> Glycerone phosphate + D-Erythrose 4-phosphate (R01829, EC 4.1.2.13). Catalysed by fructose-bisphosphate aldolase, class II: fba.
* Pyruvate => Oxaloacetate. ATP + Pyruvate + HCO3- <=> ADP + Orthophosphate + Oxaloacetate (R00344, EC 6.4.1.1). Catalysed by pyruvate carboxylase: pycA (LSL_0658).
* Glycine => L-Serine. 5,10-Methylenetetrahydrofolate + Glycine + H2O <=> Tetrahydrofolate + L-Serine (R00945, EC 2.1.2.1). Catalysed by glycine hydroxymethyltransferase: glyA (LSL_0878).
* Hydroxypyruvate => D-Glycerate. D-Glycerate + NAD+ <=> Hydroxypyruvate + NADH + H+ (R01388, EC 1.1.1.29). Catalysed by glycerate dehydrogenase: serA (LSL_1099).
* Glycine => Ammonia. Glycine + Tetrahydrofolate + NAD+ <=> 5,10-Methylenetetrahydrofolate + Ammonia + CO2 + NADH + H+ (R01221, EC 1.4.1.27). Catalysed by dihydrolipoyl dehydrogenase: lpd (LSL_0156).
* Formate + Tetrahydrofolate => 10-Formyltetrahydrofolate. Tetrahydrofolate + Formate + ATP <=> ADP + Orthophosphate + 10-Formyltetrahydrofolate (R00943, EC 6.3.4.3). Catalysed by formate--tetrahydrofolate ligase: fhs (LSL_0842).
* 10-Formyltetrahydrofolate => 5,10-Methenyltetrahydrofolate. 5,10-Methenyltetrahydrofolate + H2O <=> 10-Formyltetrahydrofolate + H+ (R01655, EC 3.5.4.9). Catalysed by methylenetetrahydrofolate dehydrogenase (NADP+) / methenyltetrahydrofolate cyclohydrolase: folD (LSL_0533).
* 5,10-Methenyltetrahydrofolate => 5,10-Methylenetetrahydrofolate. 5,10-Methylenetetrahydrofolate + NADP+ <=> 5,10-Methenyltetrahydrofolate + NADPH (R01220, EC 1.5.1.5). Catalysed by methylenetetrahydrofolate dehydrogenase (NADP+) / methenyltetrahydrofolate cyclohydrolase: folD.
* Oxaloacetate => Phosphoenolpyruvate. ATP + Oxaloacetate <=> ADP + Phosphoenolpyruvate + CO2 (R00341, EC 4.1.1.49). Catalysed by phosphoenolpyruvate carboxykinase (ATP): pckA (LSL_0395).
* Dihydrolipoylprotein => Lipoylprotein. Dihydrolipoylprotein + NAD+ <=> Lipoylprotein + NADH + H+ (R03815, EC 1.8.1.4). Catalysed by dihydrolipoyl dehydrogenase: lpd.
* D-Ribose 5-phosphate <=> 5-Phospho-alpha-D-ribose 1-diphosphate. ATP + D-Ribose 5-phosphate <=> AMP + 5-Phospho-alpha-D-ribose 1-diphosphate (R01049, EC 2.7.6.1). Catalysed by ribose-phosphate pyrophosphokinase: prsA (LSL_0318), prsA (LSL_1610).
* Pyruvate => Acetyl-CoA. Pyruvate + CoA + NAD+ <=> Acetyl-CoA + CO2 + NADH + H+ (R00209, EC 1.2.1.104). Catalysed by pyruvate dehydrogenase E1 component subunit alpha: acoA (LSL_0153); pyruvate dehydrogenase E1 component subunit beta: acoB (LSL_0154); dihydrolipoyl dehydrogenase: lpd; pyruvate dehydrogenase E2 component (dihydrolipoyllysine-residue acetyltransferase): aceF (LSL_0155).
* (S)-3-Hydroxybutanoyl-CoA <=> Acetoacetyl-CoA. (S)-3-Hydroxybutanoyl-CoA + NADP+ <=> Acetoacetyl-CoA + NADPH + H+ (R01976, EC 1.1.1.157). Catalysed by 3-hydroxybutyryl-CoA dehydrogenase: LSL_0136.
* 2-Oxoglutarate => Succinyl-CoA. 2-Oxoglutarate + CoA + NAD+ <=> Succinyl-CoA + CO2 + NADH + H+ (R08549, EC 1.2.1.105). Catalysed by dihydrolipoyl dehydrogenase: lpd.
* alpha-D-Glucose 6-phosphate <=> beta-D-Fructose 6-phosphate (R02740, EC 5.3.1.9). Catalysed by glucose-6-phosphate isomerase: pgi.
* L-Serine => Ammonia + Pyruvate. L-Serine <=> Pyruvate + Ammonia (R00220, EC 4.3.1.17). Catalysed by L-serine dehydratase: sdaA (LSL_1931), sdaB (LSL_1932).
* Links beta-D-Glucose and D-Glucono-1,5-lactone. beta-D-Glucose + NAD+ <=> D-Glucono-1,5-lactone + NADH + H+ (R01520, EC 1.1.1.47). Catalysed by glucose 1-dehydrogenase: gdh (LSL_0144).
* Links beta-D-Glucose and D-Glucono-1,5-lactone. beta-D-Glucose + NADP+ <=> D-Glucono-1,5-lactone + NADPH + H+ (R01521, EC 1.1.1.47). Catalysed by glucose 1-dehydrogenase: gdh.

[Modules complete in this genome]
* Cysteine biosynthesis, serine => cysteine (M00021)
* Glycolysis, core module involving three-carbon compounds (M00002)
* Pentose phosphate pathway (Pentose phosphate cycle) (M00004)
* PRPP biosynthesis, ribose-5P => PRPP (M00005)
* Pentose phosphate pathway, oxidative phase, glucose-6P => ribulose-5P (M00006)
* Glycolysis (Embden-Meyerhof pathway), glucose => pyruvate (M00001)
* Pentose phosphate pathway, non-oxidative phase, fructose-6P => ribose-5P (M00007)
* Phosphate acetyltransferase-acetate kinase pathway, acetyl-CoA => acetate (M00579)
* Pyruvate oxidation, pyruvate => acetyl-CoA (M00307)
